phosphatidylcholine acyl editing in Isoalcanivorax pacificus
Subsystem of Alcanivorax-pacificus (paromita98/RECONSTRUCTION-OF-GENOME-SCALE-METABOLIC-MODEL), a genome-scale metabolic model of Isoalcanivorax pacificus. It holds 84 reactions.

1. Butanoate:CoA ligase (AMP-forming), EC 6.2.1.3
   ATP + CoA + Butyrate -> PPi + H+ + AMP + Butyryl-CoA  (cytosol)

2. FACOAL140(ISO), EC 6.2.1.3
   ATP + CoA + fa1 -> PPi + AMP + fa1coa  (cytosol)

3. FACOAL150(anteiso), EC 6.2.1.3
   ATP + CoA + fa4 -> PPi + AMP + fa4coa  (cytosol)

4. FACOAL150(ISO), EC 6.2.1.3
   ATP + CoA + fa3 -> PPi + AMP + fa3coa  (cytosol)

5. FACOAL160(ISO), EC 6.2.1.3
   ATP + CoA + fa6 -> PPi + AMP + fa6coa  (cytosol)

6. FACOAL170(anteiso), EC 6.2.1.3
   ATP + CoA + fa12 -> PPi + AMP + fa12coa  (cytosol)

7. FACOAL170(ISO), EC 6.2.1.3
   ATP + CoA + fa11 -> PPi + AMP + fa11coa  (cytosol)

8. Phosphatidylethanolamine 1-acylhydrolase, EC 3.1.1.32
   H2O + Phosphatidylethanolamine <-> H+ + Carboxylic acid + L-1-Lysophosphatidylethanolamine  (cytosol)

9. Phosphatidylcholine 2-acylhydrolase, EC 3.1.1.4
   H2O + Lecithin <-> H+ + Carboxylic acid + 2-Lysolecithin  (cytosol)

10. Phosphatidylcholine 1-acylhydrolase, EC 3.1.1.32
   H2O + Lecithin <-> H+ + Carboxylic acid + 3-Lysolecithin  (cytosol)

11. Plasmenylethanolamine 2-acylhydrolase, EC 3.1.1.4
   H2O + Plasmenylethanolamine <-> H+ + Carboxylic acid + 1-Alkenylglycerophosphoethanolamine  (cytosol)

12. Plasmanylcholine 2-acylhydrolase, EC 3.1.1.4
   H2O + 1-Radyl-2-acyl-sn-glycero-3-phosphocholine <-> H+ + Carboxylic acid + 1-Alkyl-sn-glycero-3-phosphocholine  (cytosol)

13. Plasmenylcholine 2-acylhydrolase, EC 3.1.1.4
   H2O + Plasmenylcholine <-> H+ + Carboxylic acid + 1-Alkenylglycerophosphocholine  (cytosol)

14. Plasmenylcholine 2-acylhydrolase, EC 3.1.1.4
   H2O + Plasmenylcholine <-> H+ + 1-Alkenylglycerophosphocholine + Alkanate  (cytosol)

15. Acyl-CoA:1-alkyl-sn-glycero-3-phosphocholine O-acyltransferase, EC 2.3.1.23
   Acyl-CoA + 1-Alkyl-sn-glycero-3-phosphocholine -> H+ + CoA + 1-Radyl-2-acyl-sn-glycero-3-phosphocholine  (cytosol)

16. Phosphatidylcholine 1-acylhydrolase, EC 3.1.1.32
   3-Lysolecithin + Fatty acid -> H2O + Lecithin  (cytosol)

17. Acyl-CoA:1-acyl-sn-glycero-3-phosphocholine O-acyltransferase, EC 2.3.1.23
   2-Lysolecithin + Acyl-CoA -> H+ + CoA + Lecithin  (cytosol)

18. fatty-acid-CoA ligase (decanoate transport via vectoral Co-A coupling), EC 6.2.1.3
   ATP [cytosol] + CoA [cytosol] + H+ [extracellular space] + Decanoate [extracellular space] -> PPi [cytosol] + 2 H+ [cytosol] + AMP [cytosol] + Decanoyl-CoA [cytosol]

19. fatty-acid-CoA ligase (dodecanoate transport via vectoral Co-A coupling), EC 6.2.1.3
   ATP [cytosol] + CoA [cytosol] + H+ [extracellular space] + ddca [extracellular space] -> PPi [cytosol] + 2 H+ [cytosol] + AMP [cytosol] + Lauroyl-CoA [cytosol]

20. fatty-acid-CoA ligase (tetradecanoate transport via vectoral Co-A coupling), EC 6.2.1.3
   ATP [cytosol] + CoA [cytosol] + H+ [extracellular space] + Myristic acid [extracellular space] -> PPi [cytosol] + 2 H+ [cytosol] + AMP [cytosol] + Myristoyl-CoA [cytosol]

21. fatty-acid-CoA ligase (tetradecenoate transport via vectoral Co-A coupling), EC 6.2.1.3
   ATP [cytosol] + CoA [cytosol] + H+ [extracellular space] + tetradecenoate [extracellular space] -> PPi [cytosol] + H+ [cytosol] + AMP [cytosol] + Tetradecenoyl-CoA [cytosol]

22. fatty-acid-CoA ligase (hexadecanoate transport via vectoral Co-A coupling), EC 6.2.1.3
   ATP [cytosol] + CoA [cytosol] + H+ [extracellular space] + Palmitate [extracellular space] -> PPi [cytosol] + 2 H+ [cytosol] + AMP [cytosol] + Palmitoyl-CoA [cytosol]

23. fatty-acid-CoA ligase (hexadecenoate transport via vectoral Co-A coupling), EC 6.2.1.3
   ATP [cytosol] + CoA [cytosol] + H+ [extracellular space] + hexadecenoate [extracellular space] -> PPi [cytosol] + H+ [cytosol] + AMP [cytosol] + Hexadecenoyl-CoA [cytosol]

24. fatty-acid-CoA ligase (octadecanoate transport via vectoral Co-A coupling), EC 6.2.1.3
   ATP [cytosol] + CoA [cytosol] + H+ [extracellular space] + ocdca [extracellular space] -> PPi [cytosol] + 2 H+ [cytosol] + AMP [cytosol] + strcoa [cytosol]

25. fatty-acid-CoA ligase (octadecenoate transport via vectoral Co-A coupling), EC 6.2.1.3
   ATP [cytosol] + CoA [cytosol] + H+ [extracellular space] + octadecenoate [extracellular space] -> PPi [cytosol] + H+ [cytosol] + AMP [cytosol] + Octadecenoyl-CoA [cytosol]

26. fatty-acid-CoA ligase (hexanoate transport via vectoral Co-A coupling), EC 6.2.1.3
   ATP [cytosol] + CoA [cytosol] + H+ [extracellular space] + Hexanoate [extracellular space] -> PPi [cytosol] + 2 H+ [cytosol] + AMP [cytosol] + Hexanoyl-CoA [cytosol]

27. fatty-acid-CoA ligase (octanoate transport via vectoral Co-A coupling), EC 6.2.1.3
   ATP [cytosol] + CoA [cytosol] + H+ [extracellular space] + octanoate [extracellular space] -> PPi [cytosol] + 2 H+ [cytosol] + AMP [cytosol] + Octanoyl-CoA [cytosol]

28. Phospholipase A1 (phosphatidate, n-C12:0) (periplasm), EC 3.1.1.32
   H2O + 1,2-didodecanoyl-sn-glycerol 3-phosphate -> H+ + ddca + 2-dodecanoyl-sn-glycerol 3-phosphate  (cytosol)

29. acyl-coenzyme A ligase, EC 6.2.1.3
   ATP + CoA + ddca -> PPi + H+ + AMP + Lauroyl-CoA  (cytosol)

30. Phospholipase A1 (phosphatidate, n-C14:0) (periplasm), EC 3.1.1.32
   H2O + 1,2-ditetradecanoyl-sn-glycerol 3-phosphate -> H+ + Myristic acid + 2-tetradecanoyl-sn-glycerol 3-phosphate  (cytosol)

31. acyl-coenzyme A ligase, EC 6.2.1.3
   ATP + CoA + Myristic acid -> PPi + H+ + AMP + Myristoyl-CoA  (cytosol)

32. Phospholipase A1 (phosphatidate, n-C14:1) (periplasm), EC 3.1.1.32
   H2O + 1,2-ditetradec-7-enoyl-sn-glycerol 3-phosphate -> H+ + tetradecenoate + 2-tetradec-7-enoyl-sn-glycerol 3-phosphate  (cytosol)

33. Phospholipase A1 (phosphatidate, n-C16:0) (periplasm), EC 3.1.1.32
   H2O + 1,2-dihexadecanoyl-sn-glycerol 3-phosphate -> H+ + Palmitate + 2-hexadecanoyl-sn-glycerol 3-phosphate  (cytosol)

34. Palmitate:CoA ligase (AMP-forming), EC 6.2.1.3
   ATP + CoA + Palmitate -> PPi + H+ + AMP + Palmitoyl-CoA  (cytosol)

35. Phospholipase A1 (phosphatidate, n-C16:1) (periplasm), EC 3.1.1.32
   H2O + 1,2-dihexadec-9-enoyl-sn-glycerol 3-phosphate -> H+ + hexadecenoate + 2-hexadec-9-enoyl-sn-glycerol 3-phosphate  (cytosol)

36. Phospholipase A1 (phosphatidate, n-C18:0) (periplasm), EC 3.1.1.32
   H2O + 1,2-dioctadecanoyl-sn-glycerol 3-phosphate -> H+ + ocdca + 2-octadecanoyl-sn-glycerol 3-phosphate  (cytosol)

37. acyl-coenzyme A ligase, EC 6.2.1.3
   ATP + CoA + ocdca -> PPi + H+ + AMP + strcoa  (cytosol)

38. Phospholipase A1 (phosphatidate, n-C18:1) (periplasm), EC 3.1.1.32
   H2O + 1,2-dioctadec-11-enoyl-sn-glycerol 3-phosphate -> H+ + octadecenoate + 2-octadec-11-enoyl-sn-glycerol 3-phosphate  (cytosol)

39. Phospholipase A1 (phosphatidylethanolamine, n-C12:0) (periplasm), EC 3.1.1.32
   H2O + phosphatidylethanolamine didodecanoyl -> H+ + ddca + 2-Acyl-sn-glycero-3-phosphoethanolamine dodecanoyl  (cytosol)

40. Phospholipase A1 (phosphatidylethanolamine, n-C14:0) (periplasm), EC 3.1.1.32
   H2O + phosphatidylethanolamine ditetradecanoyl -> H+ + Myristic acid + 2-Acyl-sn-glycero-3-phosphoethanolamine tetradecanoyl  (cytosol)

41. Phospholipase A1 (phosphatidylethanolamine, n-C14:1) (periplasm), EC 3.1.1.32
   H2O + phosphatidylethanolamine ditetradec-7-enoyl -> H+ + tetradecenoate + 2-Acyl-sn-glycero-3-phosphoethanolamine tetradec-7-enoyl  (cytosol)

42. Phospholipase A1 (phosphatidylethanolamine, n-C16:0) (periplasm), EC 3.1.1.32
   H2O + phosphatidylethanolamine dihexadecanoyl -> H+ + Palmitate + 2-Acyl-sn-glycero-3-phosphoethanolamine (n-C16:0)  (cytosol)

43. Phospholipase A1 (phosphatidylethanolamine, n-C16:1) (periplasm), EC 3.1.1.32
   H2O + phosphatidylethanolamine dihexadec-9enoyl -> H+ + hexadecenoate + 2-Acyl-sn-glycero-3-phosphoethanolamine hexadec-9-enoyl  (cytosol)

44. Phospholipase A1 (phosphatidylethanolamine, n-C18:0) (periplasm), EC 3.1.1.32
   H2O + phosphatidylethanolamine dioctadecanoyl -> H+ + ocdca + 2-Acyl-sn-glycero-3-phosphoethanolamine (n-C18:0)  (cytosol)

45. Phospholipase A1 (phosphatidylethanolamine, n-C18:1) (periplasm), EC 3.1.1.32
   H2O + phosphatidylethanolamine dioctadec-11-enoyl -> H+ + octadecenoate + 2-Acyl-sn-glycero-3-phosphoethanolamine octadec-11-enoyl  (cytosol)

46. Phospholipase A1 (phosphatidylglycerol, n-C12:0) (periplasm), EC 3.1.1.32
   H2O + Phosphatidylglycerol didodecanoyl -> H+ + ddca + 2-Acyl-sn-glycero-3-phosphoglycerol dodecanoyl  (cytosol)

47. Phospholipase A1 (phosphatidylglycerol, n-C14:0) (periplasm), EC 3.1.1.32
   H2O + Phosphatidylglycerol ditetradecanoyl -> H+ + Myristic acid + 2-Acyl-sn-glycero-3-phosphoglycerol tetradecanoyl  (cytosol)

48. Phospholipase A1 (phosphatidylglycerol, n-C14:1) (periplasm), EC 3.1.1.32
   H2O + Phosphatidylglycerol ditetradec-7-enoyl -> H+ + tetradecenoate + 2-Acyl-sn-glycero-3-phosphoglycerol tetradec-7-enoyl  (cytosol)

49. Phospholipase A1 (phosphatidylglycerol, n-C16:0) (periplasm), EC 3.1.1.32
   H2O + Phosphatidylglycerol dihexadecanoyl -> H+ + Palmitate + 2-Acyl-sn-glycero-3-phosphoglycerol hexadecanoyl  (cytosol)

50. Phospholipase A1 (phosphatidylglycerol, n-C16:1) (periplasm), EC 3.1.1.32
   H2O + Phosphatidylglycerol dihexadec-9-enoyl -> H+ + hexadecenoate + 2-Acyl-sn-glycero-3-phosphoglycerol hexadec-9-enoyl  (cytosol)

51. Phospholipase A1 (phosphatidylglycerol, n-C18:0) (periplasm), EC 3.1.1.32
   H2O + Phosphatidylglycerol dioctadecanoyl -> H+ + ocdca + 2-Acyl-sn-glycero-3-phosphoglycerol octadecanoyl  (cytosol)

52. Phospholipase A1 (phosphatidylglycerol, n-C18:1) (periplasm), EC 3.1.1.32
   H2O + Phosphatidylglycerol dioctadec-11-enoyl -> H+ + octadecenoate + 2-Acyl-sn-glycero-3-phosphoglycerol octadec-11-enoyl  (cytosol)

53. Phospholipase A2 (phosphatidate, n-C12:0) (periplasm), EC 3.1.1.4
   H2O + 1,2-didodecanoyl-sn-glycerol 3-phosphate -> 2 H+ + ddca + 1-dodecanoyl-sn-glycerol 3-phosphate  (cytosol)

54. Phospholipase A2 (phosphatidate, n-C14:0) (periplasm), EC 3.1.1.4
   H2O + 1,2-ditetradecanoyl-sn-glycerol 3-phosphate -> 2 H+ + Myristic acid + 1-tetradecanoyl-sn-glycerol 3-phosphate  (cytosol)

55. Phospholipase A2 (phosphatidate, n-C14:1) (periplasm), EC 3.1.1.4
   H2O + 1,2-ditetradec-7-enoyl-sn-glycerol 3-phosphate -> H+ + 1-tetradec-7-enoyl-sn-glycerol 3-phosphate + tetradecenoate  (cytosol)

56. Phospholipase A2 (phosphatidate, n-C16:0) (periplasm), EC 3.1.1.4
   H2O + 1,2-dihexadecanoyl-sn-glycerol 3-phosphate -> H+ + Palmitate + 1-hexadecanoyl-sn-glycerol 3-phosphate  (cytosol)

57. Phospholipase A2 (phosphatidate, n-C16:1) (periplasm), EC 3.1.1.4
   H2O + 1,2-dihexadec-9-enoyl-sn-glycerol 3-phosphate -> H+ + 1-hexadec-9-enoyl-sn-glycerol 3-phosphate + hexadecenoate  (cytosol)

58. Phospholipase A2 (phosphatidate, n-C18:0) (periplasm), EC 3.1.1.4
   H2O + 1,2-dioctadecanoyl-sn-glycerol 3-phosphate -> 2 H+ + 1-octadecanoyl-sn-glycerol 3-phosphate + ocdca  (cytosol)

59. Phospholipase A2 (phosphatidate, n-C18:1) (periplasm), EC 3.1.1.4
   H2O + 1,2-dioctadec-11-enoyl-sn-glycerol 3-phosphate -> H+ + 1-octadec-11-enoyl-sn-glycerol 3-phosphate + octadecenoate  (cytosol)

60. Phospholipase A2 (phosphatidylethanolamine, n-C12:0) (periplasm), EC 3.1.1.4
   H2O + phosphatidylethanolamine didodecanoyl -> H+ + ddca + 1-Acyl-sn-glycero-3-phosphoethanolamine dodecanoyl  (cytosol)

61. Phospholipase A2 (phosphatidylethanolamine, n-C14:0) (periplasm), EC 3.1.1.4
   H2O + phosphatidylethanolamine ditetradecanoyl -> H+ + Myristic acid + 1-Acyl-sn-glycero-3-phosphoethanolamine tetradecanoyl  (cytosol)

62. Phospholipase A2 (phosphatidylethanolamine, n-C14:1) (periplasm), EC 3.1.1.4
   H2O + phosphatidylethanolamine ditetradec-7-enoyl -> H+ + tetradecenoate + 1-Acyl-sn-glycero-3-phosphoethanolamine tetradec-7-enoyl  (cytosol)

63. Phospholipase A2 (phosphatidylethanolamine, n-C16:0) (periplasm), EC 3.1.1.4
   H2O + phosphatidylethanolamine dihexadecanoyl -> H+ + Palmitate + 1-Acyl-sn-glycero-3-phosphoethanolamine hexadecanoyl  (cytosol)

64. Phospholipase A2 (phosphatidylethanolamine, n-C16:1) (periplasm), EC 3.1.1.4
   H2O + phosphatidylethanolamine dihexadec-9enoyl -> H+ + hexadecenoate + 1-Acyl-sn-glycero-3-phosphoethanolamine hexadec-9-enoyl  (cytosol)

65. Phospholipase A2 (phosphatidylethanolamine, n-C18:1) (periplasm), EC 3.1.1.4
   H2O + phosphatidylethanolamine dioctadec-11-enoyl -> H+ + octadecenoate + L-2-Lysophosphatidylethanolamine  (cytosol)

66. Phospholipase A2 (phosphatidylglycerol, n-C12:0) (periplasm), EC 3.1.1.4
   H2O + Phosphatidylglycerol didodecanoyl -> H+ + ddca + 1-Acyl-sn-glycero-3-phosphoglycerol dodecanoyl  (cytosol)

67. Phospholipase A2 (phosphatidylglycerol, n-C14:0) (periplasm), EC 3.1.1.4
   H2O + Phosphatidylglycerol ditetradecanoyl -> H+ + Myristic acid + 1-Acyl-sn-glycero-3-phosphoglycerol tetradecanoyl  (cytosol)

68. Phospholipase A2 (phosphatidylglycerol, n-C14:1) (periplasm), EC 3.1.1.4
   H2O + Phosphatidylglycerol ditetradec-7-enoyl -> H+ + tetradecenoate + 1-Acyl-sn-glycero-3-phosphoglycerol tetradec-7-enoyl  (cytosol)

69. Phospholipase A2 (phosphatidylglycerol, n-C16:0) (periplasm), EC 3.1.1.4
   H2O + Phosphatidylglycerol dihexadecanoyl -> H+ + Palmitate + 1-Acyl-sn-glycero-3-phosphoglycerol hexadecanoyl  (cytosol)

70. Phospholipase A2 (phosphatidylglycerol, n-C16:1) (periplasm), EC 3.1.1.4
   H2O + Phosphatidylglycerol dihexadec-9-enoyl -> H+ + hexadecenoate + 1-Acyl-sn-glycero-3-phosphoglycerol hexadec-9-enoyl  (cytosol)

71. Phospholipase A2 (phosphatidylglycerol, n-C18:0) (periplasm), EC 3.1.1.4
   H2O + Phosphatidylglycerol dioctadecanoyl -> H+ + ocdca + 1-Acyl-sn-glycero-3-phosphoglycerol octadecanoyl  (cytosol)

72. Phospholipase A2 (phosphatidylglycerol, n-C18:1) (periplasm), EC 3.1.1.4
   H2O + Phosphatidylglycerol dioctadec-11-enoyl -> H+ + octadecenoate + 1-Acyl-sn-glycero-3-phosphoglycerol octadec-11-enoyl  (cytosol)

73. octanoyl-CoA ligase, EC 6.2.1.3
   ATP + CoA + octanoate -> PPi + H+ + AMP + Octanoyl-CoA  (cytosol)

74. fatty-acid--CoA ligase (octadecynoate), EC 6.2.1.3
   ATP + CoA + octadecynoate -> PPi + AMP + Octadecynoyl-CoA  (cytosol)

75. fatty-acid--CoA ligase (decanoate), peroxisomal, EC 6.2.1.3
   ATP + CoA + Decanoate -> PPi + H+ + AMP + Decanoyl-CoA  (cytosol)

76. fatty-acid--CoA ligase (Iso-C16:1), EC 6.2.1.3
   ATP + CoA + Fatty acid (Iso-C16:1) <-> PPi + H+ + AMP + Iso-C16:1 CoA  (cytosol)

77. fatty-acid--CoA ligase (anteiso-C17:1), EC 6.2.1.3
   ATP + CoA + Fatty acid (Anteiso-C17:1) <-> PPi + H+ + AMP + Anteiso-C17:1 CoA  (cytosol)

78. fatty-acid--CoA ligase (Iso-C17:1), EC 6.2.1.3
   ATP + CoA + Fatty acid (Iso-C17:1) <-> PPi + H+ + AMP + Iso-C17:1 CoA  (cytosol)

79. fatty-acid--CoA ligase (Iso-C14:0), EC 6.2.1.3
   ATP + CoA + fa1 -> PPi + AMP + Iso-C14:0 CoA  (cytosol)

80. fatty-acid--CoA ligase (anteiso-C15:0), EC 6.2.1.3
   ATP + CoA + fa4 -> PPi + AMP + Anteiso-C15:0 CoA  (cytosol)

81. fatty-acid--CoA ligase (Iso-C15:0), EC 6.2.1.3
   ATP + CoA + fa3 -> PPi + AMP + Iso-C15:0 CoA  (cytosol)

82. fatty-acid--CoA ligase (Iso-C16:0), EC 6.2.1.3
   ATP + CoA + fa6 -> PPi + AMP + Iso-C16:0 CoA  (cytosol)

83. fatty-acid--CoA ligase (Iso-C17:0), EC 6.2.1.3
   ATP + CoA + fa11 -> PPi + AMP + Iso-C17:0 CoA  (cytosol)

84. acyl coa transferase (c18:1(c9)), EC 6.2.1.3
   ATP + CoA + Oleate -> PPi + H+ + AMP + cis-octadec-9-enoyl-coa  (cytosol)